2702.185 (emmamglass/bacterialvaginosis_interactions): Drug metabolism - cytochrome P450
Organism: Gardnerella vaginalis
4 reactions and 2 genes.
The model file names no subsystems; reactions are grouped by the subsystem or pathway that their identifiers have in BiGG, VMH, KEGG or MetaCyc, so a group may be only a fragment of its pathway.
Gene identifiers with a prefix, such as gvg:HMPREF0421_20841, appear to be sequence matches in KEGG and can belong to other species.

1. 2-phenyl-1,3-propanediol monocarbamate:NAD+ oxidoreductase (rxn11834_c), EC 1.1.1.1
   2-Phenyl-1,3-propanediol monocarbamate + NAD <=> 3-Carbamoyl-2-phenylpropionaldehyde + NADH + H+  (cytosol)
   Genes: gvg:HMPREF0421_20841

2. 4-hydroxy-5-phenyltetrahydro-1,3-oxazin-2-one:NAD+ oxidoreductase (rxn11838_c), EC 1.1.1.1
   4-Hydroxy-5-phenyltetrahydro-1,3-oxazin-2-one + NAD => 5-Phenyl-1,3-oxazinane-2,4-dione + NADH + H+  (cytosol)
   Genes: gvg:HMPREF0421_20841

3. alcophosphamide:NAD+ oxidoreductase (rxn11809_c), EC 1.1.1.1
   Aldophosphamide + NADH + H+ <=> Alcophosphamide + NAD  (cytosol)
   Genes: gvg:HMPREF0421_20841

4. 4-Glutathionyl Cyclophosphamide Hydrolase (rxn11808_c), EC 2.5.1.18
   GSH + Aldophosphamide <=> 4-Glutathionyl cyclophosphamide + H2O  (cytosol)
   Genes: abs:AZOBR_p1130155

Genes: gvg:HMPREF0421_20841, abs:AZOBR_p1130155